One subsystem of BU (cumbof/muODE), a genome-scale metabolic model of an organism or community that the file does not name: 19 reactions and 8 genes.

- 2-Oxoglutarate + L-Leucine <-> L-Glutamate + 4MOP in the cytosol. L-Leucine:2-oxoglutarate aminotransferase (EC 2.6.1.42), encoded by CP102263_1_272.
- 2-Oxoglutarate + L-Valine <-> L-Glutamate + 3-Methyl-2-oxobutanoate in the cytosol. L-Valine:2-oxoglutarate aminotransferase (EC 2.6.1.42), encoded by CP102263_1_272.
- 2-Oxoglutarate + L-Isoleucine <-> L-Glutamate + 3MOP in the cytosol. L-Isoleucine:2-oxoglutarate aminotransferase (EC 2.6.1.42), encoded by CP102263_1_272.
- 2,3-Dihydroxy-isovalerate -> H2O + 3-Methyl-2-oxobutanoate in the cytosol. 2,3-Dihydroxy-3-methylbutanoate hydro-lyase (EC 4.2.1.9), encoded by CP102263_1_3748.
- (2R)-2,3-dihydroxy-3-methylbutanoate -> H2O + 3-Methyl-2-oxobutanoate in the cytosol. (R)-2,3-Dihydroxy-3-methylbutanoate hydro-lyase (EC 4.2.1.9), encoded by CP102263_1_3748.
- 2 Pyruvate + H+ -> CO2 + ALCTT in the cytosol. pyruvate:pyruvate acetaldehydetransferase (decarboxylating) (EC 2.2.1.6), encoded by CP102263_1_3747.
- ALCTT + TPP <-> Pyruvate + 2-Hydroxyethyl-ThPP in the cytosol. 2-Acetolactate pyruvate-lyase (carboxylating) (EC 2.2.1.6), encoded by CP102263_1_3747.
- Pyruvate + H+ + TPP -> CO2 + 2-Hydroxyethyl-ThPP in the cytosol. pyruvate:thiamin diphosphate acetaldehydetransferase (decarboxylating) (EC 2.2.1.6), encoded by CP102263_1_3747.
- 2-Hydroxyethyl-ThPP + 2-Oxobutyrate <-> TPP + 2-Aceto-2-hydroxybutanoate in the cytosol. (S)-2-Aceto-2-hydroxybutanoate pyruvate-lyase (carboxylating) (EC 2.2.1.6), encoded by CP102263_1_3747.
- TPP + (2S)-2-hydroxy-2-methyl-3-oxobutanoate <-> Pyruvate + 2-Hydroxyethyl-ThPP in the cytosol. (S)-2-Acetolactate pyruvate-lyase (carboxylating) (EC 2.2.1.6), encoded by CP102263_1_3747.
- Pyruvate + H2O + Acetyl-CoA -> H+ + CoA + D-Citramalate in the cytosol. rxn05109 (EC 2.3.3.21), encoded by CP102263_1_1894 or CP102263_1_1897.
- D-Citramalate <-> H2O + Citraconate in the cytosol. (R)-2-Methylmalate hydro-lyase (EC 4.2.1.35), encoded by CP102263_1_1895 and CP102263_1_1896.
- H2O + Citraconate <-> D-erythro-3-Methylmalate in the cytosol. rxn02751, encoded by CP102263_1_1895.
- NAD + D-erythro-3-Methylmalate -> CO2 + NADH + 2-Oxobutyrate in the cytosol. (2R,3S)-3-methylmalate:NAD+ oxidoreductase (EC 1.1.1.85), encoded by CP102263_1_1899.
- Pyruvate + H+ + 2-Oxobutyrate -> CO2 + 2-Aceto-2-hydroxybutanoate in the cytosol. pyruvate:2-oxobutanoate acetaldehydetransferase (decarboxylating) (EC 2.2.1.6), encoded by CP102263_1_3747.
- H+ + NADPH + 2-Aceto-2-hydroxybutanoate <-> NADP + 2,3-Dihydroxy-3-methylvalerate in the cytosol. ketol-acid reductoisomerase (2-Acetolactate) (EC 1.1.1.383), no gene assigned.
- 2,3-Dihydroxy-3-methylvalerate -> H2O + 3MOP in the cytosol. (R)-2,3-Dihydroxy-3-methylpentanoate hydro-lyase (EC 4.2.1.9), encoded by CP102263_1_3748.
- 2,3-Dihydroxy-3-methylvalerate -> H2O + (R)-2-Oxo-3-methylpentanoate in the cytosol. dihydroxy-acid dehydratase (2,3-dihydroxy-3-methylpentanoate) (EC 4.2.1.9), encoded by CP102263_1_3748.
- 2 Pyruvate + H+ -> CO2 + (2S)-2-hydroxy-2-methyl-3-oxobutanoate in the cytosol. pyruvate:pyruvate acetaldehydetransferase (decarboxylating) (EC 2.2.1.6), encoded by CP102263_1_3747.

Genes: CP102263_1_3747, CP102263_1_1899, CP102263_1_272, CP102263_1_3748, CP102263_1_1895, CP102263_1_1896, CP102263_1_1894, CP102263_1_1897

Subsystem: L-isoleucine biosynthesis II